# Vancomycin resistance - Streptococcus pneumoniae INV104 (serotype 1)
KEGG pathway sni01502
Organism: Streptococcus pneumoniae INV104 (serotype 1) (Prokaryotes > Bacteria > Bacilli > Streptococcus)
Genes are placed on KEGG's reference pathway by orthology. The organism may not use every step.
Class: Human Diseases > Drug resistance: antimicrobial

Genes
  ddlA (INV104_14220): D-alanine--D-alanine ligase [K01921; EC 6.3.2.4]
  alr (INV104_14460): alanine racemase [K01775; EC 5.1.1.1]
  murF (INV104_14210): putative UDP-N-acetylmuramoyl-tripeptide--D-alanyl-D-alanine ligase [K01929; EC 6.3.2.10]
  mraY (INV104_02820): phospho-N-acetylmuramoyl-pentapeptide-transfera se [K01000; EC 2.7.8.13]
  murG (INV104_05770): putative UDP-N-acetylglucosamine-N-acetylmuramyl-(pentapeptide)pyr ophosphoryl-undecaprenol N-acetylglucosamine transferase [K02563; EC 2.4.1.227]
  INV104_05260: D-Ala D-Ala carboxypeptidase [K07260; EC 3.4.17.14]
